Cardiolipin Biosynthesis CL(18:1(9Z)/20:5(5Z,8Z,11Z,14Z,17Z)/18:0/18:2(9Z,12Z)) (SMP0654659)

Organism: Rattus norvegicus
Category: Metabolite Pathway / Metabolic
Propagated by homology from SMP0215762

Summary
Cardiolipin (CL) is an important component of the inner mitochondrial membrane where it constitutes about 20% of the total lipid composition. It is essential for the optimal function of numerous enzymes that are involved in mitochondrial energy metabolism (Wikipedia). Cardiolipin biosynthesis occurs mainly in the mitochondria, but there also exists an alternative synthesis route for CDP-diacylglycerol that takes place in the endoplasmic reticulum. This second route may supplement this pathway. All membrane-localized enzymes are coloured dark green in the image. First, dihydroxyacetone phosphate (or glycerone phosphate) from glycolysis is used by the cytosolic enzyme glycerol-3-phosphate dehydrogenase [NAD(+)] to synthesize sn-glycerol 3-phosphate. Second, the mitochondrial outer membrane enzyme glycerol-3-phosphate acyltransferase esterifies an acyl-group to the sn-1 position of sn-glycerol 3-phosphate to form 1-acyl-sn-glycerol 3-phosphate (lysophosphatidic acid or LPA). Third, the enzyme 1-acyl-sn-glycerol-3-phosphate acyltransferase converts LPA into phosphatidic acid (PA or 1,2-diacyl-sn-glycerol 3-phosphate) by esterifying an acyl-group to the sn-2 position of the glycerol backbone. PA is then transferred to the inner mitochondrial membrane to continue cardiolipin synthesis. Fourth, magnesium-dependent phosphatidate cytidylyltransferase catalyzes the conversion of PA into CDP-diacylglycerol. Fifth, CDP-diacylglycerol--glycerol-3-phosphate 3-phosphatidyltransferase synthesizes phosphatidylglycerophosphate (PGP). Sixth, phosphatidylglycerophosphatase and protein-tyrosine phosphatase dephosphorylates PGP to form phosphatidylglycerol (PG). Last, cardiolipin synthase catalyzes the synthesis of cardiolipin by transferring a phosphatidyl group from a second CDP-diacylglycerol to PG. It requires a divalent metal cation cofactor.

References
PMID 15057822, PMID 22673903, PMID 15489334, PMID 15632090